# Cardiolipin Biosynthesis CL(14:0/14:1(11Z)/18:1(11Z)/22:1(9Z)) (SMP0007560, PW008418)

Organism: Saccharomyces cerevisiae
Category: Metabolite Pathway / Metabolic

## Summary
The biosynthesis of cardiolipin (CL) begins in the endoplasmic reticulum. Glycerone phosphate interacts with an NADPH resulting in the release of NADP and glycerol 3-phosphate. Glycerol 3-phosphate reacts with glycerol-3-phosphate O-acyltransferase resulting in the release of 1-acyl-sn-glycerol 3-phosphate (lysophosphatidic acid or LysoPA). The resulting compound reacts with an acyl-CoA via lysophosphatidate acyltransferase, resulting in the release of a phosphatidic acid (PA or 1,2-diacyl-sn-glycerol 3-phosphate). Phosphatidic acid is transported to the mitochondrial outer membrane. Once in, it gets transported into the mitochondrial inner membrane. The phosphatidic acid reacts with cytidine triphosphate through a phosphatidate cytidyltransferase resulting in the release of a CDP-diacylglycerol (CDP-DG). The resulting compound reacts with a glycerol 3-phosphate through a CDP-diacylglycerol-glycerol-3-phosphate 3-phosphatidyltransferase resulting in the release of cytidine monophosphate and phosphatidylglycerophosphate (PGP). PGP reacts with phosphatidylglycerophosphatase GEP4 resulting in the release of phosphatidylglycerol (PG). PG reacts with a CDP-DG through a cardiolipin synthase resulting in the release of CL and cytidine monophosphate. Cardiolipin remodelling begins with the removal of an acyl chain to form 1-monolysocardiolipin (1-MLCL) via the lipase Cld1p. This is followed by the enzyme Taz1p transferring an acyl chain from a phospholipid (e.g. phosphatidylcholine) to reform cardiolipin.

## Steps
1. Hydrogen Ion + Glycerone phosphate + NADPH => NADP + Glycerol 3-phosphate
2. (2E)-Hexadecenoyl-CoA + Glycerol 3-phosphate => Coenzyme A + 1-palmitoylglycerol 3-phosphate; catalysed by Glycerol-3-phosphate O-acyltransferase (GPT2, SCT1)
3. Palmityl-CoA + 1-palmitoylglycerol 3-phosphate => Coenzyme A + PA(14:0/14:1(11Z)); catalysed by oleoyl-CoA: lysophosphatidate acyltransferase (LOA1, ALE1, TGL4, SLC1, TGL5)
4. Transport: PA(14:0/14:1(11Z)) [Mitochondrial Outer Membrane] => PA(14:0/14:1(11Z)) [Inner Membrane]; transporter: Ups1/Mdm35p heterodimer (UPS1, MDM35)
5. Transport: PA(14:0/14:1(11Z)) [Endoplasmic Reticulum] => PA(14:0/14:1(11Z)) [Mitochondrial Outer Membrane]; transporter: ERMES COMPLEX (MMM1, MDM12, MDM10, MDM34)
6. PA(14:0/14:1(11Z)) + Cytidine triphosphate + Hydrogen Ion => CDP-DG(14:0/14:1(11Z)) + Pyrophosphate; catalysed by Phosphatidate cytidylyltransferase (CDS1, TAM41); EC 2.7.7.41
7. CDP-DG(14:0/14:1(11Z)) + Glycerol 3-phosphate => Cytidine monophosphate + PGP(16:0/16:0) + Hydrogen Ion; catalysed by CDP-diacylglycerol--glycerol-3-phosphate 3-phosphatidyltransferase (PGS1); EC 2.7.8.5
8. Water + PGP(16:0/16:0) => PG(16:0/16:0) + Phosphate; catalysed by Phosphatidylglycerophosphatase GEP4, mitochondrial (GEP4); EC 3.1.3.27
9. CDP-DG(18:1(11Z)/22:1(9Z)) + PG(16:0/16:0) => Cytidine monophosphate + CL(14:0/14:1(11Z)/18:1(11Z)/22:1(9Z)) + Hydrogen Ion; catalysed by Cardiolipin synthase (CMP-forming) (CRD1); EC 2.7.8.41
10. CL(14:0/14:1(11Z)/18:1(11Z)/22:1(9Z)) => CL(14:0/14:1(11Z)/18:1(11Z)/22:1(9Z)) (the change is not specified)
11. CL(14:0/14:1(11Z)/18:1(11Z)/22:1(9Z)) => 1-MLCL(0:0/16:0/16:0/16:0); catalysed by lipase Cldp1 (CENPK1137D_3078)
12. 1-MLCL(0:0/16:0/16:0/16:0) => 2-MLCL(16:0/16:0/16:0/0:0)
13. 2-MLCL(16:0/16:0/16:0/0:0) => 2-MLCL(16:0/16:0/16:0/0:0) (the change is not specified)
14. 2-MLCL(16:0/16:0/16:0/0:0) => CL(14:0/14:1(11Z)/18:1(11Z)/22:1(9Z)); catalysed by transacylase Taz1p (CENPK1137D_1833)

## Proteins
Glycerol-3-phosphate O-acyltransferase 2 (GPT2, P36148); Glycerol-3-phosphate O-acyltransferase 1 (SCT1, P32784); acyl-CoA:lyso-phospholipid acyltransferase (ALE1, Q08548); Probable 1-acyl-sn-glycerol-3-phosphate acyltransferase (SLC1, P33333); Lipase 4 (TGL4, P36165); Lysophosphatidic acid:oleoyl-CoA acyltransferase 1 (LOA1, Q06508); Lipase 5 (TGL5, Q12043); CDP-diacylglycerol--glycerol-3-phosphate 3-phosphatidyltransferase (PGS1, P25578); Phosphatidate cytidylyltransferase, mitochondrial (TAM41, P53230); Phosphatidylglycerophosphatase GEP4, mitochondrial (GEP4, P38812); Protein UPS1, mitochondrial (UPS1, Q05776); Mitochondrial distribution and morphology protein 34 (MDM34, P53083); Phosphatidate cytidylyltransferase (CDS1, P38221); Mitochondrial distribution and morphology protein 35 (MDM35, O60200); Maintenance of mitochondrial morphology protein 1 (MMM1, P41800); Mitochondrial distribution and morphology protein 10 (MDM10, P18409); Mitochondrial distribution and morphology protein 12 (MDM12, Q92328); Cardiolipin synthase (CMP-forming) (CRD1, Q07560); lipase Cldp1 (CENPK1137D_3078, N1P9W4); transacylase Taz1p (CENPK1137D_1833, N1NWI7)

## Metabolites
(2E)-Hexadecenoyl-CoA; 1-MLCL(0:0/16:0/16:0/16:0); 1-palmitoylglycerol 3-phosphate; 2-MLCL(16:0/16:0/16:0/0:0); CDP-DG(14:0/14:1(11Z)); CDP-DG(18:1(11Z)/22:1(9Z)); CL(14:0/14:1(11Z)/18:1(11Z)/22:1(9Z)); Coenzyme A; Cytidine monophosphate; Cytidine triphosphate; Glycerol 3-phosphate; Glycerone phosphate; Hydrogen Ion; NADP; NADPH; PA(14:0/14:1(11Z)); PG(16:0/16:0); PGP(16:0/16:0); Palmityl-CoA; Phosphate; Pyrophosphate; Water

## References
PMID 8196651, PMID 7961476, PMID 15210723, PMID 7476212, PMID 8789261, PMID 9169874, PMID 11544256, PMID 8196765, PMID 24374639, PMID 7608137, PMID 1332308, PMID 8972579, PMID 8203164